long-chain fatty acid activation in an organism or community that the file does not name
Subsystem of F_prausnitzii_A2165 (cumbof/muODE), a genome-scale metabolic model of an organism or community that the file does not name. It holds 33 reactions and 1 gene.

1. Butanoate:CoA ligase (AMP-forming) (rxn00873_c0), EC 6.2.1.2, 6.2.1.3
   ATP + CoA + Butyrate → PPi + H+ + AMP + Butyryl-CoA  (cytosol)
   Genes: CP022479_1_2324
   KEGG R01176; MetaNetX MNXR106852

2. Palmitate:CoA ligase (AMP-forming) (rxn00947_c0), EC 6.2.1.2, 6.2.1.3
   ATP + CoA + Palmitate → PPi + H+ + AMP + Palmitoyl-CoA  (cytosol)
   Genes: CP022479_1_2324
   KEGG R01280; MetaNetX MNXR99153

3. FACOAL140(ISO) (rxn05247_c0), EC 6.2.1.2, 6.2.1.3
   ATP + CoA + fa1 → PPi + AMP + fa1coa  (cytosol)
   Genes: CP022479_1_2324

4. FACOAL150(anteiso) (rxn05248_c0), EC 6.2.1.2, 6.2.1.3
   ATP + CoA + fa4 → PPi + AMP + fa4coa  (cytosol)
   Genes: CP022479_1_2324

5. FACOAL150(ISO) (rxn05249_c0), EC 6.2.1.2, 6.2.1.3
   ATP + CoA + fa3 → PPi + AMP + fa3coa  (cytosol)
   Genes: CP022479_1_2324

6. FACOAL160(ISO) (rxn05250_c0), EC 6.2.1.2, 6.2.1.3
   ATP + CoA + fa6 → PPi + AMP + fa6coa  (cytosol)
   Genes: CP022479_1_2324

7. FACOAL170(anteiso) (rxn05251_c0), EC 6.2.1.2, 6.2.1.3
   ATP + CoA + fa12 → PPi + AMP + fa12coa  (cytosol)
   Genes: CP022479_1_2324

8. FACOAL170(ISO) (rxn05252_c0), EC 6.2.1.2, 6.2.1.3
   ATP + CoA + fa11 → PPi + AMP + fa11coa  (cytosol)
   Genes: CP022479_1_2324

9. acyl-coenzyme A ligase (rxn05736_c0), EC 6.2.1.2, 6.2.1.3
   ATP + CoA + Myristic acid → PPi + H+ + AMP + Myristoyl-CoA  (cytosol)
   Genes: CP022479_1_2324

10. fatty-acid-CoA ligase (decanoate transport via vectoral Co-A coupling) (rxn08448_c0), EC 6.2.1.2, 6.2.1.3
   ATP [cytosol] + CoA [cytosol] + H+ [extracellular space] + Decanoate [extracellular space] → PPi [cytosol] + 2 H+ [cytosol] + AMP [cytosol] + Decanoyl-CoA [cytosol]
   Genes: CP022479_1_2324

11. fatty-acid-CoA ligase (dodecanoate transport via vectoral Co-A coupling) (rxn08449_c0), EC 6.2.1.2, 6.2.1.3
   ATP [cytosol] + CoA [cytosol] + H+ [extracellular space] + ddca [extracellular space] → PPi [cytosol] + 2 H+ [cytosol] + AMP [cytosol] + Lauroyl-CoA [cytosol]
   Genes: CP022479_1_2324

12. fatty-acid-CoA ligase (tetradecanoate transport via vectoral Co-A coupling) (rxn08450_c0), EC 6.2.1.2, 6.2.1.3
   ATP [cytosol] + CoA [cytosol] + H+ [extracellular space] + Myristic acid [extracellular space] → PPi [cytosol] + 2 H+ [cytosol] + AMP [cytosol] + Myristoyl-CoA [cytosol]
   Genes: CP022479_1_2324

13. fatty-acid-CoA ligase (tetradecenoate transport via vectoral Co-A coupling) (rxn08451_c0), EC 6.2.1.2, 6.2.1.3
   ATP [cytosol] + CoA [cytosol] + H+ [extracellular space] + tetradecenoate [extracellular space] → PPi [cytosol] + H+ [cytosol] + AMP [cytosol] + Tetradecenoyl-CoA [cytosol]
   Genes: CP022479_1_2324

14. fatty-acid-CoA ligase (hexadecanoate transport via vectoral Co-A coupling) (rxn08452_c0), EC 6.2.1.2, 6.2.1.3
   ATP [cytosol] + CoA [cytosol] + H+ [extracellular space] + Palmitate [extracellular space] → PPi [cytosol] + 2 H+ [cytosol] + AMP [cytosol] + Palmitoyl-CoA [cytosol]
   Genes: CP022479_1_2324

15. fatty-acid-CoA ligase (hexadecenoate transport via vectoral Co-A coupling) (rxn08453_c0), EC 6.2.1.2, 6.2.1.3
   ATP [cytosol] + CoA [cytosol] + H+ [extracellular space] + hexadecenoate [extracellular space] → PPi [cytosol] + H+ [cytosol] + AMP [cytosol] + Hexadecenoyl-CoA [cytosol]
   Genes: CP022479_1_2324

16. fatty-acid-CoA ligase (octadecanoate transport via vectoral Co-A coupling) (rxn08454_c0), EC 6.2.1.2, 6.2.1.3
   ATP [cytosol] + CoA [cytosol] + H+ [extracellular space] + ocdca [extracellular space] → PPi [cytosol] + 2 H+ [cytosol] + AMP [cytosol] + strcoa [cytosol]
   Genes: CP022479_1_2324

17. fatty-acid-CoA ligase (octadecenoate transport via vectoral Co-A coupling) (rxn08455_c0), EC 6.2.1.2, 6.2.1.3
   ATP [cytosol] + CoA [cytosol] + H+ [extracellular space] + octadecenoate [extracellular space] → PPi [cytosol] + H+ [cytosol] + AMP [cytosol] + Octadecenoyl-CoA [cytosol]
   Genes: CP022479_1_2324

18. fatty-acid-CoA ligase (hexanoate transport via vectoral Co-A coupling) (rxn08456_c0), EC 6.2.1.2, 6.2.1.3
   ATP [cytosol] + CoA [cytosol] + H+ [extracellular space] + Hexanoate [extracellular space] → PPi [cytosol] + 2 H+ [cytosol] + AMP [cytosol] + Hexanoyl-CoA [cytosol]
   Genes: CP022479_1_2324

19. fatty-acid-CoA ligase (octanoate transport via vectoral Co-A coupling) (rxn08457_c0), EC 6.2.1.2, 6.2.1.3
   ATP [cytosol] + CoA [cytosol] + H+ [extracellular space] + octanoate [extracellular space] → PPi [cytosol] + 2 H+ [cytosol] + AMP [cytosol] + Octanoyl-CoA [cytosol]
   Genes: CP022479_1_2324

20. octanoyl-CoA ligase (rxn09444_c0), EC 6.2.1.2, 6.2.1.3
   ATP + CoA + octanoate → PPi + H+ + AMP + Octanoyl-CoA  (cytosol)
   Genes: CP022479_1_2324
   MetaNetX MNXR99205

21. fatty-acid--CoA ligase (octadecynoate) (rxn09447_c0), EC 6.2.1.2, 6.2.1.3
   ATP + CoA + octadecynoate → PPi + AMP + Octadecynoyl-CoA  (cytosol)
   Genes: CP022479_1_2324

22. acyl-coenzyme A ligase (rxn09449_c0), EC 6.2.1.2, 6.2.1.3
   ATP + CoA + ocdca → PPi + H+ + AMP + strcoa  (cytosol)
   Genes: CP022479_1_2324
   MetaNetX MNXR99164

23. acyl-coenzyme A ligase (rxn09452_c0), EC 6.2.1.2, 6.2.1.3
   ATP + CoA + ddca → PPi + H+ + AMP + Lauroyl-CoA  (cytosol)
   Genes: CP022479_1_2324
   MetaNetX MNXR120051

24. fatty-acid--CoA ligase (decanoate), peroxisomal (rxn09453_c0), EC 6.2.1.2, 6.2.1.3
   ATP + CoA + Decanoate → PPi + H+ + AMP + Decanoyl-CoA  (cytosol)
   Genes: CP022479_1_2324
   MetaNetX MNXR118203

25. fatty-acid--CoA ligase (Iso-C16:1) (rxn10019_c0), EC 6.2.1.2, 6.2.1.3
   ATP + CoA + Fatty acid (Iso-C16:1) ⇌ PPi + H+ + AMP + Iso-C16:1 CoA  (cytosol)
   Genes: CP022479_1_2324

26. fatty-acid--CoA ligase (anteiso-C17:1) (rxn10020_c0), EC 6.2.1.2, 6.2.1.3
   ATP + CoA + Fatty acid (Anteiso-C17:1) ⇌ PPi + H+ + AMP + Anteiso-C17:1 CoA  (cytosol)
   Genes: CP022479_1_2324

27. fatty-acid--CoA ligase (Iso-C17:1) (rxn10021_c0), EC 6.2.1.2, 6.2.1.3
   ATP + CoA + Fatty acid (Iso-C17:1) ⇌ PPi + H+ + AMP + Iso-C17:1 CoA  (cytosol)
   Genes: CP022479_1_2324

28. fatty-acid--CoA ligase (Iso-C14:0) (rxn10404_c0), EC 6.2.1.2, 6.2.1.3
   ATP + CoA + fa1 → PPi + AMP + Iso-C14:0 CoA  (cytosol)
   Genes: CP022479_1_2324

29. fatty-acid--CoA ligase (anteiso-C15:0) (rxn10405_c0), EC 6.2.1.2, 6.2.1.3
   ATP + CoA + fa4 → PPi + AMP + Anteiso-C15:0 CoA  (cytosol)
   Genes: CP022479_1_2324

30. fatty-acid--CoA ligase (Iso-C15:0) (rxn10406_c0), EC 6.2.1.2, 6.2.1.3
   ATP + CoA + fa3 → PPi + AMP + Iso-C15:0 CoA  (cytosol)
   Genes: CP022479_1_2324

31. fatty-acid--CoA ligase (Iso-C16:0) (rxn10407_c0), EC 6.2.1.2, 6.2.1.3
   ATP + CoA + fa6 → PPi + AMP + Iso-C16:0 CoA  (cytosol)
   Genes: CP022479_1_2324

32. fatty-acid--CoA ligase (Iso-C17:0) (rxn10409_c0), EC 6.2.1.2, 6.2.1.3
   ATP + CoA + fa11 → PPi + AMP + Iso-C17:0 CoA  (cytosol)
   Genes: CP022479_1_2324

33. acyl coa transferase (c18:1(c9)) (rxn12282_c0), EC 6.2.1.2, 6.2.1.3
   ATP + CoA + Oleate → PPi + H+ + AMP + cis-octadec-9-enoyl-coa  (cytosol)
   Genes: CP022479_1_2324
   MetaNetX MNXR122919